Pathway: Mismatch repair - Hydrogenophaga sp. PBC
KEGG pathway hyb03430
Organism: Hydrogenophaga sp. PBC (Prokaryotes > Bacteria > Betaproteobacteria > Hydrogenophaga)
Projected from a reference pathway through KEGG orthologs, so not all of it need apply to this organism.
Class: Genetic Information Processing > Replication and repair

[Genes]
- Q5W_14300: DNA mismatch repair protein MutS [K03555]
- mutL (Q5W_05655): DNA mismatch repair protein MutL [K03572]
- Q5W_05095: DNA helicase II [K03657; EC 5.6.2.4]
- Q5W_11195: exodeoxyribonuclease VII large subunit [K03601; EC 3.1.11.6]
- Q5W_05205: exodeoxyribonuclease VII small subunit [K03602; EC 3.1.11.6]
- Q5W_15665: single-stranded-DNA-specific exonuclease RecJ [K07462; EC 3.1.-.-]
- Q5W_18820: single-stranded DNA-binding protein [K03111]
- Q5W_07205: DNA polymerase III subunit alpha [K02337; EC 2.7.7.7]
- Q5W_23070: DNA polymerase III subunit beta [K02338; EC 2.7.7.7]
- Q5W_07990: DNA polymerase III, subunit gamma and tau [K02343; EC 2.7.7.7]
- Q5W_24250: DNA polymerase III subunit delta [K02340; EC 2.7.7.7]
- Q5W_09575: DNA polymerase III subunit delta' [K02341; EC 2.7.7.7]
- Q5W_02000: hypothetical protein [K02342; EC 2.7.7.7]
- Q5W_13345: DNA polymerase III subunit epsilon [K02342; EC 2.7.7.7]
- Q5W_12635: hypothetical protein [K02339; EC 2.7.7.7]
- ligA (Q5W_10900): DNA ligase (NAD(+)) LigA [K01972; EC 6.5.1.2]
